One subsystem of 1809.26 (emmamglass/ProbioticsAndWomensHealth), a genome-scale metabolic model of Mycobacterium ulcerans: 15 reactions and 39 genes.
The model file names no subsystems; reactions are grouped by the subsystem or pathway that their identifiers have in BiGG, VMH, KEGG or MetaCyc, so a group may be only a fragment of its pathway.
Gene identifiers with a prefix, such as mli:MULP_01103, appear to be sequence matches in KEGG and can belong to other species.

- Indole-3-acetamide + H2O => Indoleacetate + NH3 in the cytosol. Indole Acetamide Hydrolase (EC 3.5.1.4), encoded by mli:MULP_01103 or mli:MULP_02521 or mul:MUL_0689 or mul:MUL_2069 or lagg:B0E33_10030 or mli:MULP_05200 or mul:MUL_4478 or mmi:MMAR_3565 or mul:MUL_3616.
- H2O + NAD + Indoleacetaldehyde <=> NADH + 2 H+ + Indoleacetate in the cytosol. Indole-3-acetaldehyde:NAD+ oxidoreductase (EC 1.2.1.3), encoded by mmi:MMAR_2875 or mul:MUL_0477 or mli:MULP_01400 or mli:MULP_04137 or mul:MUL_4760 or mmi:MMAR_4322 or mul:MUL_1122 or mul:MUL_0939.
- 2-Amino-3-carboxymuconate semialdehyde + H+ => 2-Aminomuconate semialdehyde + CO2 in the cytosol. 2-Amino-3-carboxymuconate semialdehyde carboxy-lyase (EC 4.1.1.45), encoded by samb:SAM23877_1096 or ccup:BKK81_23335 or muz:H4N58_16925 or aab:A4R43_39935 or dja:HY57_09590 or sld:T261_7860 or sti:Sthe_0108 or nre:BES08_20325 or cbw:RR42_m1049.
- Tryptamine + H2O + O2 => Indoleacetaldehyde + NH3 + H2O2 in the cytosol. Tryptamine:Oxygen Oxidoreductase(Deaminating) (EC 1.4.3.22, 1.4.3.4, 1.4.3.6), encoded by mmi:MMAR_3362 or mul:MUL_2487.
- Indolepyruvate + H+ <=> CO2 + Indoleacetaldehyde in the cytosol. Indolepyruvate Decarboxylase (EC 4.1.1.43, 4.1.1.74), encoded by ngv:CDO52_11105.
- Serotonin + H2O + O2 => 5-Hydroxyindoleacetaldehyde + NH3 + H2O2 in the cytosol. Serotonin Oxidase (EC 1.4.3.4), encoded by mmi:MMAR_3362 or mul:MUL_2487.
- H2O + NAD + 5-Hydroxyindoleacetaldehyde <=> 5-Hydroxyindoleacetate + NADH + 2 H+ in the cytosol. 5-Hydroxyindoleacetaldehyde:NAD+ oxidoreductase (EC 1.2.1.3), encoded by mmi:MMAR_2875 or mul:MUL_0477 or mli:MULP_01400 or mli:MULP_04137 or mul:MUL_4760 or mmi:MMAR_4322 or mul:MUL_1122 or mul:MUL_0939.
- 3-Hydroxykynurenamine + O2 => Quinoline-4,8-diol + NH3 + H2O2 in the cytosol. 3-Hydroxykynurenamine:Oxygen Oxidoreductase(Deaminating)(Flavin-Containing) (EC 1.4.3.4), encoded by mmi:MMAR_3362 or mul:MUL_2487.
- 5-Hydroxykynurenamine + O2 => Quinoline-4,6-diol + NH3 + H2O2 in the cytosol. 5-Hydroxykynurenamine:Oxygen Oxidoreductase(Deaminating)(Flavin-Containing) (EC 1.4.3.4), encoded by mmi:MMAR_3362 or mul:MUL_2487.
- 2-Oxoadipate + NAD + CoA <=> Glutaryl-CoA + NADH + CO2 in the cytosol. 2-Oxoadipate Dehydrogenase Complex (EC 1.2.4.2, 1.8.1.4, 2.3.1.61), encoded by bsd:BLASA_3982.
- 2 3-Hydroxyanthranilate + 4 O2 => 2 O2- + Cinnavalininate + 2 H2O2 + 2 H+ in the cytosol. Hydorogen-peroxide:hydrogen-peroxide oxidoreductase (EC 1.11.1.21, 1.11.1.6), encoded by mul:MUL_4291 or rsa:RSal33209_0845 or mul:MUL_2190 or mul:MUL_3283.
- o-Aminomuconate + H2O => 4-Oxalocrotonate + NH3 in the cytosol. 2-Aminomuconate Aminohydrolase (EC 3.5.99.5), encoded by pmex:H4W19_03330 or sufl:FIL70_14010.
- N-Formylkynurenine + H2O <=> L-Kynurenine + Formate + H+ in the cytosol. Arylformamidase (EC 3.5.1.9), encoded by elim:B2M23_14780 or bum:AXG89_32005 or boj:CBF45_12455.
- 5-Hydroxy-N-formylkynurenine + H2O <=> 5-Hydroxykynurenine + Formate + H+ in the cytosol. Aryl-formylamine amidohydrolase (EC 3.5.1.9), encoded by elim:B2M23_14780 or bum:AXG89_32005 or boj:CBF45_12455.
- Formylanthranilate + H2O <=> Formate + H+ + Anthranilate in the cytosol. N-Formylanthranilate amidohydrolase (EC 3.5.1.9), encoded by elim:B2M23_14780 or bum:AXG89_32005 or boj:CBF45_12455.

Subsystem: Tryptophan metabolism